Galactose metabolism in Saccharomyces cerevisiae S288C
Subsystem of The Consensus Genome-Scale Metabolic Model of Yeast (hongzhonglu/digital_cell_course), a genome-scale metabolic model of Saccharomyces cerevisiae S288C. It holds 5 reactions and 2 genes.

- D-glucose 1-phosphate + H+ + UTP <=> diphosphate + UDP-D-glucose in the cytoplasm. UTP-glucose-1-phosphate uridylyltransferase (EC 2.7.7.9), encoded by YHL012W or UGP1 [YKL035W]. PMID 7588797. MetaNetX ID curated (PR #220)
- ATP + D-tagatose => ADP + H+ + D-tagatofuranose 6-phosphate in the cytoplasm. ATP:D-tagatose 6-phosphotransferase (EC 2.7.1.101), no gene assigned. added after the Biolog update (PR #149); seed:rxn02094;D-tagatose_C Source
- D-tagatofuranose 6-phosphate <=> D-fructose 6-phosphate in the cytoplasm. D-tagatose 6-phosphate 4-epimerase, no gene assigned. added after the Biolog update (PR #149); D-tagatose_C Source
- H2O + stachyose => D-galactose + raffinose in the cytoplasm. a-galactosidase (stachyose) (EC 3.2.1.22), no gene assigned. metabolites observed in metabolomics data (PR #156)
- sucrose + stachyose => 2 raffinose in the cytoplasm. stachyose synthase (EC 2.4.1.-), no gene assigned. metabolites observed in metabolomics data (PR #156)